One subsystem of Path2Models BMID000000141532, a genome-scale metabolic model of Coxiella burnetii (strain Dugway 5J108-111): 1 reaction and 2 genes.
The model assigns no subsystems; reactions are grouped by the KEGG pathway of their KEGG reaction, so a group may be only a fragment of its pathway. Arrows are two-way because the pipeline did not curate directions.

1. Cholesterol:NADP+ delta7-oxidoreductase, EC 1.3.1.21
   H(+) + NADPH + cholesta-5,7-dien-3beta-ol ⇌ cholesterol + NADP(+)  (intracellular)
   Genes: CBUD_1256 or MetaCyc_GJTP_1329_MONOMER

Genes: CBUD_1256, MetaCyc_GJTP_1329_MONOMER

Subsystem: Insect hormone biosynthesis